SRR9274786.asm1 (Gibbons-Lab/2021_microbiome_course_data): Secondary transporters
Organism: an organism or community that the file does not name
6 reactions and 6 genes.
The model file names no subsystems; reactions are grouped by the subsystem or pathway that their identifiers have in BiGG, VMH, KEGG or MetaCyc, so a group may be only a fragment of its pathway.

- 4-aminobenzoate-glutamate [extracellular space] + H+ [extracellular space] -> 4-aminobenzoate-glutamate [cytosol] + H+ [cytosol]. ABG4t2, encoded by k141_41_10.
- Calcium [cytosol] + Sodium [extracellular space] <-> Calcium [extracellular space] + Sodium [cytosol]. CAt6, encoded by k141_415_14.
- Beta D-Galactose [extracellular space] + H+ [extracellular space] -> Beta D-Galactose [cytosol] + H+ [cytosol]. GALt2_3, no gene assigned.
- H+ [extracellular space] + Sodium [extracellular space] -> H+ [cytosol] + Sodium [cytosol]. NAt6, encoded by k141_234_77 or k141_404_43.
- H+ [extracellular space] + D-Sorbitol [extracellular space] -> H+ [cytosol] + D-Sorbitol [cytosol]. D sorbitol transport in via proton symport, encoded by k141_415_25.
- Sodium [extracellular space] + Phosphate [extracellular space] -> Sodium [cytosol] + Phosphate [cytosol]. Major Facilitator(MFS) TCDB:2.A.1.14.6, encoded by k141_105_28.

Genes: k141_41_10, k141_415_14, k141_234_77, k141_404_43, k141_415_25, k141_105_28